dTDP-alpha-D-mycaminose biosynthesis in Stanieria cyanosphaera
Subsystem of Stanieria-Cyanosphaera (paromita98/RECONSTRUCTION-OF-GENOME-SCALE-METABOLIC-MODEL), a genome-scale metabolic model of Stanieria cyanosphaera. It holds 3 reactions and 3 genes.

1. dTTP:alpha-D-glucose-1-phosphate thymidylyltransferase, EC 2.7.7.24
   Glucose-1-phosphate + TTP <-> PPi + dTDPglucose  (cytosol)

2. dTDPglucose 4,6-hydro-lyase, EC 4.2.1.46
   dTDPglucose -> H2O + dTDP-4-oxo-6-deoxy-D-glucose  (cytosol)
   Genes: NC_019748_1_3125509_3124481

3. dTDP-3-amino-3,6-dideoxy-alpha-D-glucopyranose:2-oxoglutarate aminotransferase, EC 2.6.1.89
   L-Glutamate + dTDP-3-oxo-6-deoxy-D-glucose <-> 2-Oxoglutarate + dTDP-3-amino-3,6-dideoxy-D-glucose  (cytosol)
   Genes: NC_019748_1_3744314_3743208 or NC_019748_1_4746244_4745222

Genes: NC_019748_1_3125509_3124481, NC_019748_1_3744314_3743208, NC_019748_1_4746244_4745222